AGORA2 Escherichia coli KTE221: Cell wall biosynthesis
Organism: Escherichia coli KTE221
39 reactions and 36 genes.

reaction | equation | compartment | EC | gene rule | PMID
CDPEAS: R07384 | CMP + 2 H+ + Plasmenylethanolamine <=> 1-Alkenyl-2-acylglycerol + CDP-ethanolamine(1-) | cytosol | - | A17G_RS22505 or WP_000964131.1 | -
ETHAAL: Ethanolamine ammonia-lyase | Ethanolamine => Acetaldehyde + Ammonium | cytosol | 4.3.1.7 | A17G_RS04400 or (WP_000372364.1 or A17G_RS04405) or (WP_000423742.1 or A17G_RS11600) | -
ETHAP: Ethanolamine phosphorylase | Ethanolamine + phosphate => (2-Aminoethyl)phosphonate + Hydrogen peroxide | cytosol | 4.99.1.- | A17G_RS21475 | -
G1PACT: glucosamine-1-phosphate N-acetyltransferase | Acetyl-CoA + D-Glucosamine 1-phosphate => N-Acetyl-D-glucosamine 1-phosphate + CoA + H+ | cytosol | 2.3.1.157 | 1181767.3.4384_5_4.peg | -
GLNSP1: glutamine synthetase (uaaAgld) | ATP + Ammonium + Undecaprenyl-diphospho-N-acetylmuramoyl-(N-acetylglucosamine)-L-alanyl-D-glutamyl-L-lysyl-D-alanyl-D-alanine => ADP + H+ + phosphate + Undecaprenyl-diphospho-N-acetylmuramoyl-(N-acetylglucosamine)-L-alanyl-D-glutaminyl-L-lysyl-D-alanyl-D-alanine | cytosol | 6.3.1.2 | A17G_RS18900 | -
HBCD: 3-hydroxybutyryl-CoA dehydrogenase | 3-hydroxyadipyl-CoA + NAD+ => 2 H+ + NADH + 3-Oxoadipyl-CoA | cytosol | 1.1.1.157 | - | -
HDG3PACT: Hexadecanoyl(palmitoyl)-glycerol-3-phosphate O-acyltransferase | Glycerol 3-phosphate + fa6coa,Iso-C16:0 CoA Isohexadecanoyl-CoA <=> 1-hexadecanoyl-sn-glycerol 3-phosphate + CoA | cytosol | - | (WP_001272796.1 or A17G_RS17990) or (A17G_RS01020 and A17G_RS11805) | -
PGAMT: phosphoglucosamine mutase | D-Glucosamine 1-phosphate <=> D-Glucosamine 6-phosphate | cytosol | 5.4.2.10 | 1181767.3.3793_3.peg | -
SGAT: Stearoyl-glycerol-3-phosphate O-acyltransferase | Glycerol 3-phosphate + Stearoyl-CoA (n-C18:0CoA) => 1-octadecanoyl-sn-glycerol 3-phosphate + CoA | cytosol | - | (WP_001272796.1 or A17G_RS17990) or (A17G_RS01020 and A17G_RS11805) | -
TDG3PACT: Tetradecanoyl-CoA(myristoyl)-glycerol-3-phosphate O-acyltransferase | Glycerol 3-phosphate + Tetradecanoyl-CoA (n-C14:0CoA) <=> 1-tetradecanoyl-sn-glycerol 3-phosphate + CoA | cytosol | - | (WP_001272796.1 or A17G_RS17990) or (A17G_RS11805 and A17G_RS01020) | -
TDPAGTA: dTDP-4-amino-4,6-dideoxy-D-glucose transaminase | dTDP-4-dehydro-6-deoxy-alpha-D-glucose(2-) + L-glutamate => 2-Oxoglutarate + dTDP-4-amino-4,6-dideoxy-D-galactose | cytosol | 2.6.1.59 | A17G_RS19290 | -
TDPADGAT: dTDP-4-amino-4,6-dideoxy-D-glucose acetyltransferase | Acetyl-CoA + dTDP-4-amino-4,6-dideoxy-D-galactose => CoA + dTDP-4-acetamido-4,6-dideoxy-D-galactose + H+ | cytosol | 2.3.1.210 | A17G_RS19295 | -
TDPDRE: DTDP-4-Dehydrorhamnose 3, 5-Epimerase | dTDP-4-dehydro-6-deoxy-alpha-D-glucose(2-) => dTDP-4-dehydro-6-deoxy-L-mannose(2-) | cytosol | 5.1.3.13 | - | -
TECA5S140: myristoyl-lipoteichoic acid synthesis (n=24), linked, N-acetylglucosamine substituted | Myristoyllipoteichoic acid (n=24), linked, unsubstituted + 24 UDP-N-acetyl-alpha-D-glucosamine(2-) <=> 24 H+ + Myristoyllipoteichoic acid (n=24), linked, N-acetyl-D-glucosamine + 24 UDP | cytosol | 2.7.8.- | A17G_RS19325 | -
TECA5S160: palmitoyl-lipoteichoic acid synthesis (n=24), linked, N-acetylglucosamine substituted | Palmitoyllipoteichoic acid (n=24), linked, unsubstituted + 24 UDP-N-acetyl-alpha-D-glucosamine(2-) <=> 24 H+ + Palmitoyllipoteichoic acid (n=24), linked, N-acetyl-D-glucosamine + 24 UDP | cytosol | 2.7.8.- | A17G_RS19325 | -
TECA5S180: stearoyl-lipoteichoic acid synthesis (n=24), linked, N-acetylglucosamine substituted | Stearoyllipoteichoic acid (n=24), linked, unsubstituted + 24 UDP-N-acetyl-alpha-D-glucosamine(2-) <=> 24 H+ + Stearoyllipoteichoic acid (n=24), linked, N-acetyl-D-glucosamine + 24 UDP | cytosol | 2.7.8.- | A17G_RS19325 | -
TECA5SAI15: anteisopentadecanoyl-lipoteichoic acid synthesis (n=24), linked, N-acetylglucosamine substituted | Anteisopentadecanoyllipoteichoic acid (n=24), linked, unsubstituted + 24 UDP-N-acetyl-alpha-D-glucosamine(2-) <=> Anteisopentadecanoyllipoteichoic acid (n=24), linked, N-acetyl-D-glucosamine + 24 H+ + 24 UDP | cytosol | 2.7.8.- | A17G_RS19325 | -
TECA5SAI17: anteisoheptadecanoyl-lipoteichoic acid synthesis (n=24), linked, N-acetylglucosamine substituted | Anteisoheptadecanoyllipoteichoic acid (n=24), linked, unsubstituted + 24 UDP-N-acetyl-alpha-D-glucosamine(2-) <=> Anteisoheptadecanoyllipoteichoic acid (n=24), linked, N-acetyl-D-glucosamine + 24 H+ + 24 UDP | cytosol | 2.7.8.- | A17G_RS19325 | -
TECA5SI14: isotetradecanoyl-lipoteichoic acid synthesis (n=24), linked, N-acetylglucosamine substituted | Isotetradecanoyllipoteichoic acid (n=24), linked, unsubstituted + 24 UDP-N-acetyl-alpha-D-glucosamine(2-) <=> 24 H+ + Isotetradecanoyllipoteichoic acid (n=24), linked, N-acetyl-D-glucosamine + 24 UDP | cytosol | 2.7.8.- | A17G_RS19325 | -
TECA5SI15: isopentadecanoyl-lipoteichoic acid synthesis (n=24), linked, N-acetylglucosamine substituted | Isopentadecanoyllipoteichoic acid (n=24), linked, unsubstituted + 24 UDP-N-acetyl-alpha-D-glucosamine(2-) <=> 24 H+ + Isopentadecanoyllipoteichoic acid (n=24), linked, N-acetyl-D-glucosamine + 24 UDP | cytosol | 2.7.8.- | A17G_RS19325 | -
TECA5SI16: isohexadecanoyl-lipoteichoic acid synthesis (n=24), linked, N-acetylglucosamine substituted | Isohexadecanoyllipoteichoic acid (n=24), linked, unsubstituted + 24 UDP-N-acetyl-alpha-D-glucosamine(2-) <=> 24 H+ + Isohexadecanoyllipoteichoic acid (n=24), linked, N-acetyl-D-glucosamine + 24 UDP | cytosol | 2.7.8.- | A17G_RS19325 | -
TECA5SI17: isoheptadecanoyl-lipoteichoic acid synthesis (n=24), linked, N-acetylglucosamine substituted | Isoheptadecanoyllipoteichoic acid (n=24), linked, unsubstituted + 24 UDP-N-acetyl-alpha-D-glucosamine(2-) <=> 24 H+ + Isoheptadecanoyllipoteichoic acid (n=24), linked, N-acetyl-D-glucosamine + 24 UDP | cytosol | 2.7.8.- | A17G_RS19325 | -
UAPGR: UDP-N-acetylenolpyruvoylglucosamine reductase | H+ + NADPH + UDP-N-acetyl-3-O-(1-carboxyvinyl)-D-glucosamine => NADP+ + UDP-N-acetylmuramate | cytosol | 1.1.1.158 | WP_001016666.1 or A17G_RS18390 | -
UAMAS: UDP-N-acetylmuramoyl-L-alanine synthetase | L-alanine + ATP + UDP-N-acetylmuramate => ADP + H+ + phosphate + UDP-N-acetylmuramoyl-L-alanine | cytosol | 6.3.2.8 | A17G_RS22485 or (WP_000919231.1 or WP_000044868.1) | -
UAMAGS: UDP-N-acetylmuramoyl-L-alanyl-D-glutamate synthetase | ATP + D-Glutamate + UDP-N-acetylmuramoyl-L-alanine => ADP + H+ + phosphate + UDP-N-acetylmuramoyl-L-alanyl-D-glutamate | cytosol | 6.3.2.9 | A17G_RS22500 | -
AMAGLL: UDP-N-acetylmuramoyl-L-alanyl-D-glutamate:L-lysine ligase | ATP + L-lysine + UDP-N-acetylmuramoyl-L-alanyl-D-glutamate <=> ADP + H+ + phosphate + UDP-N-acetylmuramoyl-L-alanyl-alpha-D-glutamyl-L-lysine | cytosol | - | WP_000192748.1 or A17G_RS02135 | -
UAAGDS: UDP-N-acetylmuramoyl-L-alanyl-D-glutamyl-meso-2,6-diaminopimelate synthetase | meso-2,6-Diaminoheptanedioate + ATP + UDP-N-acetylmuramoyl-L-alanyl-D-glutamate => ADP + H+ + phosphate + UDP-N-acetylmuramoyl-L-alanyl-D-gamma-glutamyl-meso-2,6-diaminopimelate | cytosol | 6.3.2.13 | A17G_RS22515 | -
UGMDDS: UDP-N-acetylmuramoyl-L-alanyl-D-glutamyl-meso-2,6-diaminopimeloyl-D-alanyl-D-alanine synthetase | D-Alanyl-D-alanine + ATP + UDP-N-acetylmuramoyl-L-alanyl-D-gamma-glutamyl-meso-2,6-diaminopimelate => ADP + H+ + phosphate + UDP-N-acetylmuramoyl-L-alanyl-D-glutamyl-meso-2,6-diaminopimeloyl-D-alanyl-D-alanine | cytosol | 6.3.2.15 | - | -
PAPPT3: phospho-N-acetylmuramoyl-pentapeptide-transferase (meso-2,6-diaminopimelate) | Undecaprenyl phosphate + UDP-N-acetylmuramoyl-L-alanyl-D-glutamyl-meso-2,6-diaminopimeloyl-D-alanyl-D-alanine => Undecaprenyl-diphospho-N-acetylmuramoyl-L-alanyl-D-glutamyl-meso-2,6-diaminopimeloyl-D-alanyl-D-alanine + UMP | cytosol | 2.7.8.13 | A17G_RS22505 or WP_000964131.1 | -
UAGPT3: UDP-N-acetylglucosamine-N-acetylmuramyl-(pentapeptide)pyrophosphoryl-undecaprenol N-acetylglucosamine transferase | UDP-N-acetyl-alpha-D-glucosamine(2-) + Undecaprenyl-diphospho-N-acetylmuramoyl-L-alanyl-D-glutamyl-meso-2,6-diaminopimeloyl-D-alanyl-D-alanine => H+ + Undecaprenyl-diphospho-N-acetylmuramoyl-(N-acetylglucosamine)-L-ala-D-glu-meso-2,6-diaminopimeloyl-D-ala-D-ala + UDP | cytosol | 2.4.1.227 | A17G_RS22490 or WP_000016559.1 | -
GLNSP3: glutamine synthetase (uaagmda) | ATP + Ammonium + Undecaprenyl-diphospho-N-acetylmuramoyl-(N-acetylglucosamine)-L-ala-D-glu-meso-2,6-diaminopimeloyl-D-ala-D-ala => ADP + H+ + phosphate + Undecaprenyl-diphospho-N-acetylmuramoyl-(N-acetylglucosamine)-L-alanyl-D-glutaminyl-meso-2,6-diaminopimeloyl-D-alanyl-D-alanine | cytosol | 6.3.1.2 | A17G_RS18900 | -
PEPGLY: Peptidoglycan subunit synthesis | Peptidoglycan polymer (n-1 subunits) + H+ + Undecaprenyl-diphospho-N-acetylmuramoyl-(N-acetylglucosamine)-L-ala-D-glu-meso-2,6-diaminopimeloyl-D-ala-D-ala => Peptidoglycan polymer (n subunits) + CO2 + Undecaprenyl diphosphate | cytosol | - | A17G_RS21340 or A17G_RS22200 | -
UDCPDP: undecaprenyl-diphosphatase | H2O + Undecaprenyl diphosphate => H+ + phosphate + Undecaprenyl phosphate | cytosol | 3.6.1.27 | WP_001324525.1 or A17G_RS01030 or WP_001281927.1 | -
ACGAMT: UDP-N-acetylglucosamine:undecaprenylphosphate N-acetylglucosamine -1-phosphate transferase | UDP-N-acetyl-alpha-D-glucosamine(2-) + Undecaprenyl phosphate => UMP + Undecaprenyl diphospho N-acetyl-glucosamine | cytosol | 2.7.8.33 | A17G_RS19325 | -
PAPPT2: phospho-N-acetylmuramoyl-pentapeptide-transferase (gamma-glutamate) | UDP-N-acetylmuramoyl-L-alanyl-gamma-D-glutamyl-L-lysyl-D-alanyl-D-alanine + Undecaprenyl phosphate => Undecaprenyl-diphospho-N-acetylmuramoyl-L-alanyl-gamma-D-glutamyl-L-lysyl-D-alanyl-D-alanine + UMP | cytosol | 2.7.8.13 | A17G_RS22505 or WP_000964131.1 | -
UAGPT2: UDP-N-acetylglucosamine-N-acetylmuramyl-(pentapeptide)pyrophosphoryl-undecaprenol N-acetylglucosamine transferase | Undecaprenyl-diphospho-N-acetylmuramoyl-L-alanyl-gamma-D-glutamyl-L-lysyl-D-alanyl-D-alanine + UDP-N-acetyl-alpha-D-glucosamine(2-) => H+ + Undecaprenyl-diphospho-N-acetylmuramoyl-(N-acetylglucosamine)-L-alanyl-gamma-D-glutamyl-L-lysyl-D-alanyl-D-alanine + UDP | cytosol | 2.4.1.227 | A17G_RS22490 or WP_000016559.1 | -
GLNSP2: glutamine synthetase (uaaGgla) | ATP + Ammonium + Undecaprenyl-diphospho-N-acetylmuramoyl-(N-acetylglucosamine)-L-alanyl-gamma-D-glutamyl-L-lysyl-D-alanyl-D-alanine => ADP + H+ + phosphate + Undecaprenyl-diphospho-N-acetylmuramoyl-(N-acetylglucosamine)-L-alanyl-D-isoglutaminyl-L-lysyl-D-alanyl-D-alanine | cytosol | 6.3.1.2 | A17G_RS18900 | -
UDCPDPS: Undecaprenyl diphosphate synthase | Farnesyl diphosphate + 8 Isopentenyl diphosphate => 8 Diphosphate + Undecaprenyl diphosphate | cytosol | 2.5.1.31 | A17G_RS22085 | -
URFGTT | 2-Octaprenyl-6-methoxy-1,4-benzoquinone + S-Adenosyl-L-methionine => 2-Octaprenyl-3-methyl-6-methoxy-1,4-benzoquinone + S-Adenosyl-L-homocysteine + H+ | cytosol | 2.1.1.- | 1181767.3.4477_13.peg | -